One subsystem of AGORA2 Escherichia coli NE098, a genome-scale metabolic model of Escherichia coli NE098, version 2.01: 3 reactions and 2 genes.

1. 6, 7-Dihydropteridine Reductase, EC 1.5.1.34
   6,7-dihydrobiopterin + H+ + NADH → NAD+ + 5,6,7,8-tetrahydrobiopterin  (cytosol)
   Genes: BC02_RS03925
   MetaNetX MNXR97436

2. GTP Cyclohydrolase I, EC 3.5.4.16
   GTP + H2O → 7,8-dihydroneopterin 3-triphosphate(4-) + Formate + H+  (cytosol)
   Genes: 1005486.3.2934_1.peg
   Rhea 17476; KEGG R00424; MetaNetX MNXR100453

3. NADPH:6, 7-Dihydropteridine Oxidoreductase Ec:1.5.1.34
   6,7-dihydrobiopterin + H+ + NADPH → NADP+ + 5,6,7,8-tetrahydrobiopterin  (cytosol)
   Genes: BC02_RS03925
   MetaNetX MNXR105334

Genes: BC02_RS03925, 1005486.3.2934_1.peg

Subsystem: Tetrahydrobiopterin metabolism